Transport, extracellular in Staphylococcus aureus subsp. aureus N315
Subsystem of Published model iSB619, a genome-scale metabolic model of Staphylococcus aureus subsp. aureus N315. It holds 29 reactions and 37 genes.
The model file names no subsystems; reactions are grouped by the subsystem or pathway that their identifiers have in BiGG, VMH, KEGG or MetaCyc, so a group may be only a fragment of its pathway.

- N-Acetylneuraminate [extraorganism] + H+ [extraorganism] -> N-Acetylneuraminate [cytosol] + H+ [cytosol]. N-acetylneuraminate proton symport, encoded by SA0531.
- 2-Oxoglutarate [cytosol] + L-Malate [extraorganism] <-> 2-Oxoglutarate [extraorganism] + L-Malate [cytosol]. alpha-ketoglutarate/malate transporter, encoded by SA2486.
- L-Alanine [extraorganism] + H+ [extraorganism] <-> L-Alanine [cytosol] + H+ [cytosol]. L-alanine reversible transport via proton symport, encoded by SA1190 or SA0871.
- Biotin [extraorganism] + H+ [extraorganism] -> Biotin [cytosol] + H+ [cytosol]. Biotin uptake, no gene assigned.
- Choline [extraorganism] + H+ [extraorganism] <-> Choline [cytosol] + H+ [cytosol]. choline transport via proton symport, reversible, encoded by SA2408.
- CO2 [extraorganism] <-> CO2 [cytosol]. CO2 transporter via diffusion, no gene assigned.
- Cytidine [extraorganism] + Sodium [extraorganism] -> Cytidine [cytosol] + Sodium [cytosol]. cytidine transport in via sodium symport, encoded by SA0302 or SA0600 or SA0479.
- H+ [extraorganism] + D-Lactate [extraorganism] <-> H+ [cytosol] + D-Lactate [cytosol]. D-lactate transport via proton symport, no gene assigned.
- Ethanol [extraorganism] <-> Ethanol [cytosol]. ethanol reversible transport, no gene assigned.
- L-Glutamate [extraorganism] + H+ [extraorganism] -> L-Glutamate [cytosol] + H+ [cytosol]. L-glutamate transport in via proton symport, encoded by SA2172.
- D-Glyceraldehyde [extraorganism] <-> D-Glyceraldehyde [cytosol]. Glyceraldehyde facilitated diffusion, encoded by SA1140.
- Glycerol [cytosol] <-> Glycerol [extraorganism]. glycerol transport via channel, encoded by SA1140.
- Guanine [extraorganism] + H+ [extraorganism] -> Guanine [cytosol] + H+ [cytosol]. guanine transport in via proton symport, no gene assigned.
- H2O [extraorganism] <-> H2O [cytosol]. H2O transport via diffusion, no gene assigned.
- H+ [extraorganism] + potassium [extraorganism] <-> H+ [cytosol] + potassium [cytosol]. potassium reversible transport  via proton symport, encoded by SA0939.
- H+ [extraorganism] + L-Lysine [extraorganism] <-> H+ [cytosol] + L-Lysine [cytosol]. L-lysine reversible transport via proton symport, encoded by SA1169 or SA1505.
- H+ [extraorganism] + L-Lactate [extraorganism] <-> H+ [cytosol] + L-Lactate [cytosol]. L-lactate reversible transport via proton symport, encoded by SA2156 or SA0106.
- Nicotinate [extraorganism] -> Nicotinate [cytosol]. Nicotinic acid uptake, no gene assigned.
- H+ [extraorganism] + Sodium [cytosol] -> H+ [cytosol] + Sodium [extraorganism]. sodium transport out via proton antiport, encoded by (SA0582 or SA0809) and (SA0812 or SA0579) and (SA0581 or SA0810) and (SA0584 or SA0807) and (SA0580 or SA0811) and SA0813 and (SA0808 or SA0583).
- H+ [extraorganism] + Sodium [cytosol] <-> H+ [cytosol] + Sodium [extraorganism]. sodium proton antiporter (H:NA is 1:1), encoded by SA2117 or SA2094.
- 3 H+ [extraorganism] + 2 Sodium [cytosol] -> 3 H+ [cytosol] + 2 Sodium [extraorganism]. sodium proton antiporter (H:NA is 1.5), encoded by SA2228 or SA0585 or SA0804.
- Nicotinamide [extraorganism] -> Nicotinamide [cytosol]. Nicotinamide acid uptake, no gene assigned.
- O2 [extraorganism] -> O2 [cytosol]. O2 transport in via diffusion, no gene assigned.
- Sodium [extraorganism] + L-Proline [extraorganism] -> Sodium [cytosol] + L-Proline [cytosol]. Na+/Proline-L symporter, encoded by SA1718.
- Ornithine [cytosol] + Putrescine [extraorganism] <-> Ornithine [extraorganism] + Putrescine [cytosol]. putrescine/ornithine antiporter, encoded by SA1270.
- Sodium [extraorganism] + Thymidine [extraorganism] -> Sodium [cytosol] + Thymidine [cytosol]. thymidine transport in via sodium symport, encoded by SA0302 or SA0600 or SA0479.
- Urea [extraorganism] <-> Urea [cytosol]. Urea transport via facilitate diffusion, encoded by SA1140 or SA2081.
- Sodium [extraorganism] + Uridine [extraorganism] -> Sodium [cytosol] + Uridine [cytosol]. uridine transport in via sodium symport, encoded by SA0302 or SA0600 or SA0479.
- Xanthine [extraorganism] <-> Xanthine [cytosol]. xanthine reversible transport, encoded by SA0374.

Genes: SA0531, SA2486, SA1190, SA0871, SA2408, SA0302, SA0600, SA0479, SA2172, SA1140, SA0939, SA1169, SA1505, SA2156, SA0106, SA0582, SA0809, SA0812, SA0579, SA0581, SA0810, SA0584, SA0807, SA0580, SA0811, SA0813, SA0808, SA0583, SA2117, SA2094, SA2228, SA0585, SA0804, SA1718, SA1270, SA2081, SA0374